Histidine metabolism in Escherichia coli NA114
Subsystem of Path2Models BMID000000142479, a genome-scale metabolic model of Escherichia coli NA114. It holds 11 reactions and 15 genes.
The model assigns no subsystems; reactions are grouped by the KEGG pathway of their KEGG reaction, so a group may be only a fragment of its pathway. Arrows are two-way because the pipeline did not curate directions.

- ATP + 5-phosphoribosyl diphosphate <-> diphosphate(3-) + 1-(5-phospho-D-ribosyl)-ATP in the intracellular. 1-(5-phospho-D-ribosyl)-ATP:diphosphate phospho-alpha-D-ribosyl-transferase (EC 2.4.2.17), encoded by ECNA114_0887 or MetaCyc_GI9U_907_MONOMER. KEGG R01071.
- H(+) + diphosphate(3-) + 1-(5-phosphoribosyl)-5'-AMP <-> 1-(5-phospho-D-ribosyl)-ATP + H2O in the intracellular. Phosphoribosyl-ATP pyrophosphohydrolase (EC 3.6.1.31), encoded by ECNA114_0880 or MetaCyc_GI9U_900_MONOMER. KEGG R04035.
- 3-(imidazol-4-yl)-2-oxopropyl phosphate(2-) + L-glutamate <-> L-histidinol phosphate(1-) + 2-oxoglutarate in the intracellular. 5-Amino-2-oxopentanoate:2-oxoglutarate aminotransferase (EC 2.6.1.9), encoded by ECNA114_0885 or MetaCyc_GI9U_905_MONOMER. KEGG R03243.
- L-histidinol(1+) + phosphate <-> L-histidinol phosphate(1-) + H2O in the intracellular. L-Histidinol-phosphate phosphohydrolase (EC 3.1.3.15), encoded by ECNA114_0884. KEGG R03013.
- 3-(imidazol-4-yl)-2-oxopropyl phosphate(2-) + H2O <-> D-erythro-1-(imidazol-4-yl)glycerol 3-phosphate(2-) in the intracellular. D-erythro-1-(Imidazol-4-yl)glycerol 3-phosphate hydro-lyase (EC 4.2.1.19), encoded by ECNA114_0884 or MetaCyc_GI9U_904_MONOMER. KEGG R03457.
- H(+) + D-erythro-1-(imidazol-4-yl)glycerol 3-phosphate(2-) + 5-amino-1-(5-phospho-D-ribosyl)imidazole-4-carboxamide(2-) + L-glutamate <-> 5-[(5-phospho-1-deoxy-D-ribulos-1-ylimino)methylamino]-1-(5-phospho-D-ribosyl)imidazole-4-carboxamide + L-glutamine zwitterion in the intracellular. R04558 (EC 2.4.2.-, 4.1.3.-), encoded by ECNA114_0881 or ECNA114_0883. KEGG R04558.
- 1-(5-phospho-D-ribosyl)-5-[(5-phospho-D-ribosylamino)methylideneamino]imidazole-4-carboxamide(4-) <-> 5-[(5-phospho-1-deoxy-D-ribulos-1-ylimino)methylamino]-1-(5-phospho-D-ribosyl)imidazole-4-carboxamide in the intracellular. N-(5'-Phospho-D-ribosylformimino)-5-amino-1- (5''-phospho-D-ribosyl)-4-imidazolecarboxamide ketol-isomerase (EC 5.3.1.16), encoded by ECNA114_0882 or MetaCyc_GI9U_902_MONOMER. KEGG R04640.
- 1-(5-phospho-D-ribosyl)-5-[(5-phospho-D-ribosylamino)methylideneamino]imidazole-4-carboxamide(4-) <-> 1-(5-phosphoribosyl)-5'-AMP + H2O in the intracellular. 1-(5-phospho-D-ribosyl)-AMP 1,6-hydrolase (EC 3.5.4.19), encoded by ECNA114_0880. KEGG R04037.
- H2O + L-histidinal + NAD(+) <-> 2 H(+) + NADH(2-) + L-histidine zwitterion in the intracellular. L-histidinal:NAD+ oxidoreductase (EC 1.1.1.23), encoded by ECNA114_0886 or MetaCyc_GI9U_906_MONOMER. KEGG R01163.
- H(+) + NADH(2-) + L-histidinal <-> L-histidinol(1+) + NAD(+) in the intracellular. L-Histidinol:NAD+ oxidoreductase (EC 1.1.1.23), encoded by ECNA114_0886 or MetaCyc_GI9U_906_MONOMER. KEGG R03012.
- 2 H(+) + NADH(2-) + imidazole-4-acetate <-> imidazole-4-acetaldehyde + H2O + NAD(+) in the intracellular. Imidazole acetaldehyde:NAD+ oxidoreductase (EC 1.2.1.3), encoded by MetaCyc_GI9U_3827_MONOMER. KEGG R04065.